SRR9205813.asm1 (Gibbons-Lab/2021_microbiome_course_data): Glycine, serine and threonine metabolism
Organism: an organism or community that the file does not name
7 reactions and 10 genes.
The model file names no subsystems; reactions are grouped by the subsystem or pathway that their identifiers have in BiGG, VMH, KEGG or MetaCyc, so a group may be only a fragment of its pathway.

1. CHOLD3
   Choline + NADP+ → Betaine aldehyde + H+ + NADPH  (cytosol)
   Genes: k141_38_286

2. Betaine-aldehyde dehydrogenase, EC 1.2.1.8
   Betaine aldehyde + H2O + NAD+ → Glycine betaine + 2 H+ + NADH  (cytosol)

3. Glycine-cleavage complex, EC 1.4.4.2
   Glycine + H+ + Lipoylprotein S2X → S Aminomethyldihydrolipoylprotein CH6NS2X + CO2  (cytosol)
   Genes: k141_73_302 or (k141_0_162 and k141_73_302) or (k141_15_66 and k141_73_302 and k141_80_29)

4. 2-Oxobutanoate dehydrogenase, cytosolic
   2-Oxobutanoate + CoA + NAD+ → CO2 + NADH + Propanoyl-CoA  (cytosol)
   Genes: (k141_0_33 and k141_15_68) or (k141_15_68 and k141_16_13)

5. SERDA
   L-Serine → 2-aminoprop-2-enoate + H2O + H+  (cytosol)
   Genes: k141_0_193

6. APDH
   2-aminoprop-2-enoate + H2O + H+ → Ammonium + Pyruvate  (cytosol)

7. Serine racemase, EC 5.1.1.10, 5.1.1.18
   L-Serine ⇌ D-Serine  (cytosol)
   Genes: k141_21_289

Genes: k141_38_286, k141_73_302, k141_0_162, k141_15_66, k141_80_29, k141_0_33, k141_15_68, k141_16_13, k141_0_193, k141_21_289